AGORA 1.03 Halococcus morrhuae DSM1307: Arginine and proline metabolism
Organism: Halococcus morrhuae DSM1307
17 reactions and 22 genes.

reaction | equation | compartment | EC | gene rule | PMID
acetylglutamate kinase | N-acetyl-L-glutamate(2-) + ATP → N-acetyl-L-gamma-glutamyl phosphate(3-) + ADP | cytosol | 2.7.2.8 | g.224181.CDS.1777 or g.224181.CDS.1777 | -
Trans-aconitate methyltransferase | trans-Aconitate + S-Adenosyl-L-methionine → E-3-carboxy-2-pentenedioate 6-methyl ester + S-Adenosyl-L-homocysteine | cytosol | 2.1.1.144 | g.224181.CDS.1028 | -
acetylornithine transaminase | N(2)-acetyl-L-ornithine + 2-Oxoglutarate ⇌ 2-acetamido-5-oxopentanoate + L-glutamate(1-) | cytosol | 2.6.1.11 | g.224181.CDS.1467 or g.224181.CDS.2488 | -
agmatinase | agmatinium(2+) + Water → Putrescine + Urea | cytosol | 3.5.3.11 | g.224181.CDS.2554 | -
amidase | 4-Guanidinobutanamide + Water → 4-Guanidinobutanoate + Ammonium | cytosol | 3.5.1.4 | g.224181.CDS.2508 | -
amidase | Water + 2-Phenylacetamide → Ammonium + phenylacetate | cytosol | 3.5.1.11, 3.5.1.4 | g.224181.CDS.2508 | -
amidase | Acetamide + Water → acetate + Ammonium | cytosol | 3.5.1.4 | g.224181.CDS.2508 | -
amidase | Acrylamide + Water → acrylate + Ammonium | cytosol | 3.5.1.4 | g.224181.CDS.2508 | -
L-Erythro-4-Hydroxyglutamate:2-Oxoglutarate Aminotransferase | 2-Oxoglutarate + erythro-4-hydroxy-L-glutamate(1-) → 4-hydroxy-2-oxoglutarate(2-) + L-glutamate(1-) | cytosol | 2.6.1.23 | g.224181.CDS.1173 or g.224181.CDS.230 or g.224181.CDS.2758 or g.224181.CDS.744 or g.224181.CDS.2693 or g.224181.CDS.1803 | -
2-dehydro-3-deoxy-phosphogluconate aldolase | 4-hydroxy-2-oxoglutarate(2-) ⇌ glyoxylate + pyruvate | cytosol | 4.1.3.16, 4.1.3.42 | unknown gene and (g.224181.CDS.1652 or g.224181.CDS.1554 or g.224181.CDS.2849) | -
gamma-glutamyl-gamma aminobutyric acid dehydrogenase | gamma-glutamyl-gamma-butyraldehyde + Water + Nicotinamide adenine dinucleotide phosphate ⇌ gamma-glutamyl-gamma aminobutyric acid + 2 proton + Nicotinamide adenine dinucleotide phosphate - reduced | cytosol | 1.2.1.- | g.224181.CDS.2002 | -
Gamma-glutamyl-gamma aminobutyric acid dehydrogenase, NAD | gamma-glutamyl-gamma-butyraldehyde + Water + Nicotinamide adenine dinucleotide ⇌ gamma-glutamyl-gamma aminobutyric acid + 2 proton + Nicotinamide adenine dinucleotide - reduced | cytosol | - | g.224181.CDS.2002 | -
5-Methylthioadenosine Phosphorylase | 5-Methylthioadenosine + hydrogenphosphate → 5-Methylthio-5-deoxy-D-ribose 1-phosphate + Adenine | cytosol | 2.4.2.28 | g.224181.CDS.723 | -
5-Methylthioribose-1-Phosphate Isomerase | 5-Methylthio-5-deoxy-D-ribose 1-phosphate ⇌ 5-Methylthio-5-deoxy-D-ribulose 1-phosphate | cytosol | 5.3.1.23 | g.224181.CDS.2891 | -
ornithine cyclodeaminase | Ornithine → Ammonium + L-proline | cytosol | 4.3.1.12 | g.224181.CDS.2936 or g.224181.CDS.1532 or g.224181.CDS.989 | -
Proline Dehydrogenase | Flavin adenine dinucleotide oxidized + L-proline → 1-Pyrroline-5-carboxylate + Flavin adenine dinucleotide reduced + proton | cytosol | 1.5.-.-, 1.5.99.8 | g.224181.CDS.636 | -
Proline dehydrogenase (trans-4-Hydroxy-L-proline) | trans-4-hydroxy-L-proline + Flavin adenine dinucleotide oxidized ⇌ L-1-Pyrroline-3-hydroxy-5-carboxylate + Flavin adenine dinucleotide reduced + proton | cytosol | - | g.224181.CDS.636 | -